Terpenoid backbone biosynthesis in Salmonella enterica subsp enterica serovar Enteritidis str 543463 40 18
Subsystem of AGORA2 Salmonella enterica subsp enterica serovar Enteritidis str 543463 40 18, a genome-scale metabolic model of Salmonella enterica subsp enterica serovar Enteritidis str 543463 40 18, version 2.01. It holds 15 reactions and 9 genes.

1. 1-deoxy-D-xylulose 5-phosphate synthase, EC 4.1.3.37
   Glyceraldehyde 3-phosphate + H+ + Pyruvate => CO2 + 1-deoxy-D-xylulose 5-phosphate  (cytosol)
   Genes: 984216.3.4422.peg
   MetaNetX MNXR55306

2. 1-deoxy-D-xylulose reductoisomerase, reversible, EC 1.1.1.267
   1-deoxy-D-xylulose 5-phosphate + H+ + NADPH <=> 2-C-methyl-D-erythritol 4-phosphate + NADP+  (cytosol)
   Genes: SEEE4018_RS40525
   MetaNetX MNXR1818

3. 2-C-methyl-D-erythritol 4-phosphate cytidylyltransferase, EC 2.7.7.60
   2-C-methyl-D-erythritol 4-phosphate + CTP + H+ => 4-(cytidine 5-diphospho)-2-C-methyl-D-erythritol + Diphosphate  (cytosol)
   Genes: SEEE4018_RS35465
   MetaNetX MNXR69431

4. 4-(cytidine 5-diphospho)-2-C-methyl-D-erythritol kinase, EC 2.7.1.148
   4-(cytidine 5-diphospho)-2-C-methyl-D-erythritol + ATP => 2-phospho-4-(cytidine 5-diphospho)-2-C-methyl-D-erythritol + ADP + H+  (cytosol)
   Genes: SEEE4018_RS27760
   MetaNetX MNXR1102

5. 2-C-methyl-D-erythritol 2,4-cyclodiphosphate synthase, EC 4.6.1.12
   2-phospho-4-(cytidine 5-diphospho)-2-C-methyl-D-erythritol => 2-C-methyl-D-erythritol 2,4-cyclodiphosphate + CMP  (cytosol)
   Genes: SEEE4018_RS35460
   MetaNetX MNXR3474

6. 2C-methyl-D-erythritol 2,4 cyclodiphosphate dehydratase, EC 1.17.7.1
   2-C-methyl-D-erythritol 2,4-cyclodiphosphate + NADH => 1-hydroxy-2-methyl-2-(E)-butenyl 4-diphosphate + H2O + NAD+  (cytosol)
   Genes: SEEE4018_RS29540
   MetaNetX MNXR55700

7. 1-hydroxy-2-methyl-2-(E)-butenyl 4-diphosphate reductase (dmpp), EC 1.17.1.2
   1-hydroxy-2-methyl-2-(E)-butenyl 4-diphosphate + H+ + NADH => Dimethylallyl diphosphate + H2O + NAD+  (cytosol)
   Genes: SEEE4018_RS39040
   MetaNetX MNXR68731

8. 4-hydroxy-3-methylbut-2-enyl diphosphate reductase (NADP), reversible, EC 1.17.1.2
   1-hydroxy-2-methyl-2-(E)-butenyl 4-diphosphate + H+ + NADPH <=> Dimethylallyl diphosphate + H2O + NADP+  (cytosol)
   Genes: SEEE4018_RS39040
   MetaNetX MNXR71767

9. 1-hydroxy-2-methyl-2-(E)-butenyl 4-diphosphate reductase (ipdp), EC 1.17.1.2
   1-hydroxy-2-methyl-2-(E)-butenyl 4-diphosphate + H+ + NADH => H2O + Isopentenyl diphosphate + NAD+  (cytosol)
   Genes: SEEE4018_RS39040
   MetaNetX MNXR55660

10. geranylgeranyltranstransferase, EC 2.5.1.81
   2-trans,6-trans,10-trans-geranylgeranyl diphosphate(3-) + Isopentenyl diphosphate => all-trans-Pentaprenyl diphosphate + Diphosphate  (cytosol)
   Genes: SEEE4018_RS42330
   MetaNetX MNXR71442

11. trans-pentaprenyltranstransferase, EC 2.5.1.90
   Isopentenyl diphosphate + all-trans-Pentaprenyl diphosphate => all-trans-Hexaprenyl diphosphate + Diphosphate  (cytosol)
   Genes: SEEE4018_RS42330
   MetaNetX MNXR74519

12. trans-hexaprenyltranstransferase, EC 2.5.1.30
   all-trans-Hexaprenyl diphosphate + Isopentenyl diphosphate => all-trans-Heptaprenyl diphosphate + Diphosphate  (cytosol)
   Genes: SEEE4018_RS42330
   MetaNetX MNXR69238

13. all-trans-Heptaprenyltransferase, EC 2.5.1.90
   all-trans-Heptaprenyl diphosphate + Isopentenyl diphosphate => all-trans-Octaprenyl diphosphate + Diphosphate  (cytosol)
   Genes: SEEE4018_RS42330
   MetaNetX MNXR74518

14. isopentenyl-diphosphateNAD(P)+ oxidoreductase, EC 1.17.1.2
   1-hydroxy-2-methyl-2-(E)-butenyl 4-diphosphate + H+ + NADPH => H2O + Isopentenyl diphosphate + NADP+  (cytosol)
   Genes: SEEE4018_RS39040
   MetaNetX MNXR57060

15. solanesyl-diphosphate:4-hydroxybenzoate nonaprenyltransferase
   4-hydroxybenzoate + all-trans-Nonaprenyl diphosphate; solanesyl diphosphate <=> Nonaprenyl-4-hydroxybenzoate + Diphosphate  (cytosol)
   Genes: SEEE4018_RS30455

Genes: SEEE4018_RS27760, SEEE4018_RS39040, SEEE4018_RS40525, 984216.3.4422.peg, SEEE4018_RS42330, SEEE4018_RS29540, SEEE4018_RS35460, SEEE4018_RS35465, SEEE4018_RS30455